tarmodcandida (hongzhonglu/AlphaGEM): Ubiquinone and other terpenoid-quinone biosynthesis
Organism: Saccharomyces cerevisiae S288C
12 reactions and 12 genes.

reaction | equation | compartment | EC | gene rule | PMID
3-hexaprenyl-4,5-dihydroxybenzoate hydroxylase | 3-hexaprenyl-4-hydroxybenzoic acid + 0.5 oxygen → 3-hexaprenyl-4,5-dihydroxybenzoic acid | cytosol | - | A0A1D8PJS2 or A0A1D8PH88 | 15792955
4-hydroxybenzoate formation | 4-hydroxybenzoyl-CoA + H2O → 4-hydroxybenzoate + coenzyme A + H+ | mitochondrion | - | - | 11583838
hydroxybenzoate octaprenyltransferase | 4-hydroxybenzoate + hexaprenyl diphosphate → 3-hexaprenyl-4-hydroxybenzoic acid + diphosphate | mitochondrion | 2.5.1.39 | A0A1D8PU83 | -
geranylgeranyltranstransferase | geranylgeranyl diphosphate + isopentenyl diphosphate → diphosphate + pentaprenyl diphosphate | cytosol | - | - | 15792955
S-adenosyl-L-methionine:3-hexaprenyl-4,5-dihydroxylate O-methyltransferase | 3-hexaprenyl-4,5-dihydroxybenzoic acid + S-adenosyl-L-methionine → 3-hexaprenyl-4-hydroxy-5-methoxybenzoic acid + H+ + S-adenosyl-L-homocysteine | mitochondrion | 1.14.13.-, 2.1.1.114, 2.1.1.201, 2.1.1.64, 2.7.-.- | Q5AI44 and Q5AHZ4 and A0A1D8PU08 and Q59ZE2 and Q5A4P2 and A0A1D8PN46 | 15792955
3-hexaprenyl-4-hydroxy-5-methoxybenzoate decarboxylase | 3-hexaprenyl-4-hydroxy-5-methoxybenzoic acid + H+ → 2-hexaprenyl-6-methoxyphenol + carbon dioxide | mitochondrion | - | A0A1D8PQ84 and A0A1D8PQ75 | 15792955
2-hexaprenyl-6-methoxyphenol monooxygenase | 2-hexaprenyl-6-methoxyphenol + oxygen → 2-hexaprenyl-6-methoxy-1,4-benzoquinone + H2O | mitochondrion | 1.14.13.-, 2.1.1.114, 2.1.1.201, 2.1.1.64, 2.7.-.- | Q5AI44 and Q5AHZ4 and A0A1D8PU08 and Q59ZE2 and Q5A4P2 and A0A1D8PN46 | 15792955
2-hexaprenyl-6-methoxy-1,4-benzoquinone methyltransferase | 2-hexaprenyl-6-methoxy-1,4-benzoquinone + S-adenosyl-L-methionine → 2-hexaprenyl-6-methoxy-3-methyl-1,4-benzoquinone + H+ + S-adenosyl-L-homocysteine | mitochondrion | 1.14.13.-, 2.1.1.114, 2.1.1.201, 2.1.1.64, 2.7.-.- | Q5AI44 and Q5AHZ4 and A0A1D8PU08 and Q59ZE2 and Q5A4P2 and A0A1D8PN46 | 15792955
quinone oxidoreductase | 2-hexaprenyl-6-methoxy-3-methyl-1,4-benzoquinone + H+ + NADH + oxygen → 2-hexaprenyl-5-hydroxy-6-methoxy-3-methyl-1,4-benzoquinone + H2O + NAD | mitochondrion | 1.14.13.-, 2.1.1.114, 2.1.1.201, 2.1.1.64, 2.7.-.- | Q5AI44 and Q5AHZ4 and A0A1D8PU08 and Q59ZE2 and Q5A4P2 and A0A1D8PN46 | -
hexaprenyldihydroxybenzoate methyltransferase | 2-hexaprenyl-5-hydroxy-6-methoxy-3-methyl-1,4-benzoquinone + H+ + S-adenosyl-L-methionine → S-adenosyl-L-homocysteine + ubiquinol-6 | mitochondrion | 1.14.13.-, 2.1.1.114, 2.1.1.201, 2.1.1.64, 2.7.-.- | Q5AI44 and Q5AHZ4 and A0A1D8PU08 and Q59ZE2 and Q5A4P2 and A0A1D8PN46 | -
chorismate pyruvate lyase | chorismate → 4-hydroxybenzoate + pyruvate | cytosol | - | - | -
NADPH2:quinone oxidoreductase | H+ + NADPH + 2 quinone ⇌ NADP(+) + 2 1,4-benzosemiquinone | cytosol | 1.6.5.5 | Q59Z38 | -